Purine metabolism in Staphylococcus aureus (strain JH1)
Subsystem of Path2Models BMID000000140843, a genome-scale metabolic model of Staphylococcus aureus (strain JH1). It holds 76 reactions and 58 genes.
The model assigns no subsystems; reactions are grouped by the KEGG pathway of their KEGG reaction, so a group may be only a fragment of its pathway. Arrows are two-way because the pipeline did not curate directions.

- pyruvate + ATP ⇌ H(+) + ADP + phosphoenolpyruvate in the intracellular. ATP:pyruvate 2-O-phosphotransferase (EC 2.7.1.40), encoded by SaurJH1_1788 or SaurJH1_1556.
- H(+) + pyruvate + GTP ⇌ H(+) + GDP(2-) + phosphoenolpyruvate in the intracellular. GTP:pyruvate 2-O-phosphotransferase (EC 2.7.1.40), encoded by SaurJH1_1788 or SaurJH1_1556.
- thioredoxin + GDP(2-) ⇌ thioredoxin disulfide + H2O + dGDP in the intracellular. 2'-Deoxyguanosine 5'-diphosphate:oxidized-thioredoxin 2'-oxidoreductase (EC 1.17.4.1), encoded by SaurJH1_0772 or SaurJH1_0773.
- dGDP + ADP ⇌ ATP + dGMP(2-) in the intracellular. ATP:dGMP phosphotransferase (EC 2.7.4.12, 2.7.4.8), encoded by SaurJH1_1293.
- H(+) + dGMP(2-) + ADP ⇌ ATP + 2'-deoxyguanosine in the intracellular. ATP:deoxyguanosine 5'-phosphotransferase (EC 2.7.1.113, 2.7.1.74), encoded by SaurJH1_0594 or SaurJH1_0593.
- guanine + 2-deoxy-alpha-D-ribose 1-phosphate(2-) ⇌ 2'-deoxyguanosine + phosphate in the intracellular. Deoxyguanosine:orthophosphate ribosyltransferase (EC 2.4.2.1, 2.4.2.4), encoded by SaurJH1_0127 or SaurJH1_2212.
- H2O + dGMP(2-) ⇌ 2'-deoxyguanosine + phosphate in the intracellular. 2'-Deoxyguanosine 5'-monophosphate phosphohydrolase (EC 3.1.3.2, 3.1.3.31, 3.1.3.5, 3.1.3.6, 3.6.1.11), encoded by SaurJH1_0593.
- H2O + dGTP(3-) ⇌ H(+) + diphosphate(3-) + dGMP(2-) in the intracellular. 2'-Deoxyguanosine 5'-triphosphate diphosphohydrolase (EC 3.5.4.25, 3.6.1.-, 3.6.1.19, 3.6.1.23, 3.6.1.55, 3.6.1.56), encoded by SaurJH1_1232.
- H2O + L-glutamine zwitterion + 5-phosphoribosyl diphosphate ⇌ diphosphate(3-) + 5-phosphonato-D-ribosylaminium(1-) + L-glutamate in the intracellular. 5-phosphoribosylamine:diphosphate phospho-alpha-D-ribosyltransferase (glutamate-amidating) (EC 2.4.2.14), encoded by SaurJH1_1152.
- H2O + 5'-xanthylate(2-) + ATP + L-glutamine zwitterion ⇌ 2 H(+) + diphosphate(3-) + GMP(3-) + AMP + L-glutamate in the intracellular. Xanthosine-5'-phosphate:L-glutamine amido-ligase (AMP-forming) (EC 6.3.4.1, 6.3.5.2), encoded by SaurJH1_0449.
- H2O + ATP + L-glutamine zwitterion + N(2)-formyl-N(1)-(5-phospho-D-ribosyl)glycinamide(2-) ⇌ H(+) + 2-(Formamido)-N1-(5-prime-phosphoribosyl)acetamidine + ADP + L-glutamate + phosphate in the intracellular. 5'-Phosphoribosylformylglycinamide:L-glutamine amido-ligase (ADP-forming) (EC 6.3.5.3), encoded by SaurJH1_1150 or SaurJH1_1151.
- H(+) + ATP + 2-(Formamido)-N1-(5-prime-phosphoribosyl)acetamidine ⇌ H(+) + 5-amino-1-(5-phosphonato-D-ribosyl)imidazol-3-ium + ADP + phosphate in the intracellular. 2-(Formamido)-N1-(5-phosphoribosyl)acetamidine cyclo-ligase (ADP-forming) (EC 6.3.3.1), encoded by SaurJH1_1153.
- 2 H(+) + 5-carboxylatoamino-1-(5-O-phosphonato-D-ribosyl)imidazole(3-) + ADP + phosphate ⇌ ATP + 5-amino-1-(5-phosphonato-D-ribosyl)imidazol-3-ium + bicarbonate in the intracellular. 5-amino-1-(5-phospho-D-ribosyl)imidazole:carbon-dioxide ligase (ADP-forming) (EC 6.3.4.18), encoded by SaurJH1_1147.
- 2 H(+) + GMP(3-) + NADPH ⇌ IMP(2-) + NH4(+) + NADP(+) in the intracellular. inosine-5'-phosphate:NADP+ oxidoreductase (aminating) (EC 1.6.6.8, 1.7.1.7), encoded by SaurJH1_1425.
- H(+) + IMP(2-) + L-aspartate(1-) + GTP ⇌ 2 H(+) + GDP(2-) + N(6)-(1,2-dicarboxylatoethyl)-AMP(4-) + phosphate in the intracellular. IMP:L-aspartate ligase (GDP-forming) (EC 6.3.4.4), encoded by SaurJH1_0017.
- AMP + fumarate(2-) ⇌ N(6)-(1,2-dicarboxylatoethyl)-AMP(4-) in the intracellular. N6-(1,2-dicarboxyethyl)AMP AMP-lyase (fumarate-forming) (EC 4.3.2.2), encoded by SaurJH1_1997.
- H(+) + GMP(3-) + ATP ⇌ GDP(2-) + ADP in the intracellular. ATP:GMP phosphotransferase (EC 2.7.4.8), encoded by SaurJH1_1293.
- A 3'-phosphopolynucleotide + phosphate ⇌ GDP(2-) + A 3'-phosphopolynucleotide in the intracellular. polyribonucleotide:phosphate guanylyltransferase (EC 2.7.7.8), encoded by SaurJH1_1360.
- A 3'-phosphopolynucleotide + phosphate ⇌ A 3'-phosphopolynucleotide + ADP in the intracellular. polyribonucleotide:phosphate adenylyltransferase (EC 2.7.7.8), encoded by SaurJH1_1360.
- ATP + A 3'-phosphopolynucleotide ⇌ diphosphate(3-) + A 3'-phosphopolynucleotide in the intracellular. ATP:polynucleotide adenylyltransferase (EC 2.7.7.19, 2.7.7.48, 2.7.7.6), encoded by SaurJH1_0579 or SaurJH1_0580 or SaurJH1_1294 or SaurJH1_2202 or SaurJH1_2292.
- A 3'-phosphopolynucleotide + GTP ⇌ diphosphate(3-) + A 3'-phosphopolynucleotide in the intracellular. GTP:RNA guanylyltransferase (DNA-directed) (EC 2.7.7.48, 2.7.7.6), encoded by SaurJH1_0579 or SaurJH1_0580 or SaurJH1_1294 or SaurJH1_2202 or SaurJH1_2292.
- diphosphate(3-) + DNA ⇌ dATP + DNA in the intracellular. Deoxyadenosine 5'-triphosphate:DNA deoxynucleotidyltransferase (DNA-directed) (EC 2.7.7.7), encoded by SaurJH1_0002 or SaurJH1_0512 or SaurJH1_0518 or SaurJH1_1350 or SaurJH1_1679 or SaurJH1_1781 or SaurJH1_1793 or SaurJH1_1982.
- thioredoxin + ATP ⇌ thioredoxin disulfide + H2O + dATP in the intracellular. 2'-Deoxyadenosine 5'-triphosphate:oxydized-thioredoxin 2'-oxidoreductase (EC 1.17.4.2), encoded by SaurJH1_2694.
- ATP + dADP ⇌ dATP + ADP in the intracellular. ATP:dADP phosphotransferase (EC 2.7.4.6), encoded by SaurJH1_1556 or SaurJH1_1788.
- pyruvate + dATP ⇌ H(+) + dADP + phosphoenolpyruvate in the intracellular. dATP:pyruvate 2-O-phosphotransferase (EC 2.7.1.40), encoded by SaurJH1_1788 or SaurJH1_1556.
- thioredoxin + ADP ⇌ thioredoxin disulfide + H2O + dADP in the intracellular. 2'-Deoxyadenosine 5'-diphosphate:oxidized-thioredoxin 2'-oxidoreductase (EC 1.17.4.1), encoded by SaurJH1_0772 or SaurJH1_0773.
- dADP + ADP ⇌ ATP + dAMP in the intracellular. ATP:dAMP phosphotransferase (EC 2.7.4.11, 2.7.4.3), encoded by SaurJH1_2297.
- H(+) + dAMP + ADP ⇌ ATP + 2'-deoxyadenosine in the intracellular. ATP:deoxyadenosine 5'-phosphotransferase (EC 2.7.1.74, 2.7.1.76), encoded by SaurJH1_0593.
- adenine + 2-deoxy-alpha-D-ribose 1-phosphate(2-) ⇌ 2'-deoxyadenosine + phosphate in the intracellular. Deoxyadenosine:orthophosphate ribosyltransferase (EC 2.4.2.1, 2.4.2.4), encoded by SaurJH1_0127 or SaurJH1_2212.
- H2O + dAMP ⇌ 2'-deoxyadenosine + phosphate in the intracellular. 2'-Deoxyadenosine 5'-monophosphate phosphohydrolase (EC 3.1.3.5), encoded by SaurJH1_0593.
- thioredoxin + GTP ⇌ thioredoxin disulfide + H2O + dGTP(3-) in the intracellular. 2'-Deoxyguanosine 5'-triphosphate:oxydized-thioredoxin 2'-oxidoreductase (EC 1.17.4.2), encoded by SaurJH1_2694.
- H(+) + ATP + dGDP ⇌ dGTP(3-) + ADP in the intracellular. ATP:dGDP phosphotransferase (EC 2.7.4.6), encoded by SaurJH1_1556 or SaurJH1_1788.
- diphosphate(3-) + DNA ⇌ dGTP(3-) + DNA in the intracellular. Deoxyguanosine 5'-triphosphate:DNA deoxynucleotidyltransferase (DNA-directed) (EC 2.7.7.7), encoded by SaurJH1_0002 or SaurJH1_0512 or SaurJH1_0518 or SaurJH1_1350 or SaurJH1_1679 or SaurJH1_1781 or SaurJH1_1793 or SaurJH1_1982.
- pyruvate + dGTP(3-) ⇌ H(+) + dGDP + phosphoenolpyruvate in the intracellular. dGTP:pyruvate 2-O-phosphotransferase (EC 2.7.1.40), encoded by SaurJH1_1788 or SaurJH1_1556.
- adenine + 5-phosphoribosyl diphosphate ⇌ diphosphate(3-) + AMP in the intracellular. AMP:diphosphate phospho-D-ribosyltransferase (EC 2.4.2.7, 2.4.2.8), encoded by SaurJH1_1725.
- 2 H(+) + diphosphate(3-) + GMP(3-) + AMP ⇌ NH4(+) + 5'-xanthylate(2-) + ATP in the intracellular. Xanthosine-5'-phosphate:ammonia ligase (AMP-forming) (EC 6.3.4.1, 6.3.5.2), encoded by SaurJH1_0449.
- 2 H(+) + urea + H2O ⇌ CO(2) + 2 NH4(+) in the intracellular. Urea amidohydrolase (EC 3.5.1.5), encoded by SaurJH1_2355 or SaurJH1_2356 or SaurJH1_2357.
- 2 H(+) + carbamoyl phosphate(2-) + ADP ⇌ CO(2) + NH4(+) + ATP in the intracellular. ATP:carbamate phosphotransferase (EC 2.7.2.2), encoded by SaurJH1_1253 or SaurJH1_2712.
- H(+) + NADH(2-) + 5'-xanthylate(2-) ⇌ IMP(2-) + H2O + NAD(+) in the intracellular. IMP:NAD+ oxidoreductase (EC 1.1.1.205), encoded by SaurJH1_0448.
- hypoxanthine + 5-phosphoribosyl diphosphate ⇌ diphosphate(3-) + IMP(2-) in the intracellular. IMP:diphosphate phospho-D-ribosyltransferase (EC 2.4.2.8), encoded by SaurJH1_0545.
- H2O + ITP(3-) ⇌ H(+) + diphosphate(3-) + IMP(2-) in the intracellular. Inosine 5'-triphosphate pyrophosphohydrolase (EC 3.6.1.-, 3.6.1.19, 3.6.1.8), encoded by SaurJH1_1232.
- IMP(2-) + H2O ⇌ 5-formamido-1-(5-phospho-D-ribosyl)imidazole-4-carboxamide(2-) in the intracellular. IMP 1,2-hydrolase (decyclizing) (EC 2.1.2.3, 3.5.4.10), encoded by SaurJH1_1155.
- 10-formyltetrahydrofolate(2-) + 5-amino-1-(5-phospho-D-ribosyl)imidazole-4-carboxamide(2-) ⇌ 5-formamido-1-(5-phospho-D-ribosyl)imidazole-4-carboxamide(2-) + (6S)-5,6,7,8-tetrahydrofolate in the intracellular. 10-Formyltetrahydrofolate:5'-phosphoribosyl-5-amino-4-imidazolecarboxamide formyltransferase (EC 2.1.2.3), encoded by SaurJH1_1155 or SaurJH1_1154 or SaurJH1_1822.
- ATP + 5-amino-1-(5-phospho-D-ribosyl)imidazole-4-carboxamide(2-) + formate ⇌ 5-formamido-1-(5-phospho-D-ribosyl)imidazole-4-carboxamide(2-) + ADP + phosphate in the intracellular. 5-formaminoimidazole-4-carboxamide-1-beta-D-ribofuranosyl 5'-monophosphate synthetase (EC 6.3.4.-), encoded by SaurJH1_1155.
- H(+) + N(2)-formyl-N(1)-(5-phospho-D-ribosyl)glycinamide(2-) + (6S)-5,6,7,8-tetrahydrofolate ⇌ 10-formyltetrahydrofolate(2-) + N(1)-(5-phospho-D-ribosyl)glycinamide(1-) in the intracellular. 10-Formyltetrahydrofolate:5'-phosphoribosylglycinamide formyltransferase (EC 2.1.2.2), encoded by SaurJH1_1154 or SaurJH1_1155 or SaurJH1_1822.
- H(+) + N(1)-(5-phospho-D-ribosyl)glycinamide(1-) + ADP + phosphate ⇌ glycine + ATP + 5-phosphonato-D-ribosylaminium(1-) in the intracellular. 5-Phospho-D-ribosylamine:glycine ligase (ADP-forming) (EC 6.3.4.13), encoded by SaurJH1_1156.
- hypoxanthine + D-ribose 5-phosphate ⇌ IMP(2-) + H2O in the intracellular. 5'-Inosinate phosphoribohydrolase (EC 3.2.2.12), encoded by SaurJH1_0545.
- 9H-xanthine + 5-phosphoribosyl diphosphate ⇌ diphosphate(3-) + 5'-xanthylate(2-) in the intracellular. XMP:pyrophosphate phosphoribosyltransferase (EC 2.4.2.22, 2.4.2.8), encoded by SaurJH1_0545 or SaurJH1_0446.
- guanine + 5-phosphoribosyl diphosphate ⇌ diphosphate(3-) + GMP(3-) in the intracellular. GMP:diphosphate 5-phospho-alpha-D-ribosyltransferase (EC 2.4.2.22, 2.4.2.7, 2.4.2.8), encoded by SaurJH1_0545 or SaurJH1_0446 or SaurJH1_1725.
- H2O + GTP ⇌ H(+) + diphosphate(3-) + GMP(3-) in the intracellular. GTP diphosphohydrolase (diphosphate-forming) (EC 3.5.4.25, 3.6.1.19, 3.6.1.55, 3.6.1.8, 3.6.1.9), encoded by SaurJH1_1232.
- H(+) + diphosphate(3-) + 5'-xanthylate(2-) ⇌ XTP(3-) + H2O in the intracellular. XTP pyrophosphohydrolase (EC 3.6.1.-, 3.6.1.19), encoded by SaurJH1_1232.
- dITP + H2O ⇌ H(+) + diphosphate(3-) + dIMP in the intracellular. 2'-Deoxyinosine-5'-triphosphate pyrophosphohydrolase (EC 3.6.1.-, 3.6.1.19), encoded by SaurJH1_1232.
- 5-phosphoribosyl diphosphate + 5-amino-4-imidazolecarboxyamide ⇌ diphosphate(3-) + 5-amino-1-(5-phospho-D-ribosyl)imidazole-4-carboxamide(2-) in the intracellular. 1-(5'-Phosphoribosyl)-5-amino-4-imidazolecarboxamide:pyrophosphate phosphoribosyltransferase (EC 2.4.2.7), encoded by SaurJH1_1725.
- (2S)-2-[5-amino-1-(5-O-phosphonato-beta-D-ribosyl)imidazole-4-carboxamido]succinate ⇌ 5-amino-1-(5-phospho-D-ribosyl)imidazole-4-carboxamide(2-) + fumarate(2-) in the intracellular. 1-(5'-Phosphoribosyl)-5-amino-4-(N-succinocarboxamide)-imidazole AMP-lyase (EC 4.3.2.2), encoded by SaurJH1_1997.
- H(+) + GTP + ADP ⇌ ATP + GDP(2-) in the intracellular. ATP:GDP phosphotransferase (EC 2.7.4.6, 2.7.4.8), encoded by SaurJH1_1556 or SaurJH1_1788.
- H(+) + AMP + 5-phosphoribosyl diphosphate ⇌ ATP + D-ribose 5-phosphate in the intracellular. ATP:D-ribose-5-phosphate diphosphotransferase (EC 2.7.6.1), encoded by SaurJH1_0535.
- alpha-D-ribose 1-phosphate(2-) ⇌ D-ribose 5-phosphate in the intracellular. D-Ribose 1,5-phosphomutase (EC 5.4.2.2, 5.4.2.7), encoded by SaurJH1_0130 or SaurJH1_2569.
- H2O + ADP-D-ribose ⇌ 2 H(+) + AMP + D-ribose 5-phosphate in the intracellular. ADP-ribose ribophosphohydrolase (EC 3.6.1.-, 3.6.1.13, 3.6.1.21, 3.6.1.53), encoded by SaurJH1_1587.
- H(+) + (2S)-2-[5-amino-1-(5-O-phosphonato-beta-D-ribosyl)imidazole-4-carboxamido]succinate + ADP + phosphate ⇌ ATP + L-aspartate(1-) + 5-amino-1-(5-phosphonato-D-ribosyl)imidazole-4-carboxylate in the intracellular. 1-(5-Phosphoribosyl)-5-amino-4-carboxyimidazole:L-aspartate ligase (ADP-forming) (EC 6.3.2.6), encoded by SaurJH1_1148.
- 5-amino-1-(5-phosphonato-D-ribosyl)imidazole-4-carboxylate ⇌ 5-carboxylatoamino-1-(5-O-phosphonato-D-ribosyl)imidazole(3-) in the intracellular. 5-carboxyamino-1-(5-phospho-D-ribosyl)imidazole carboxymutase (EC 5.4.99.18), encoded by SaurJH1_1146.
- ATP + ADP ⇌ ATP + ADP in the intracellular. ATP:ADP phosphatransferase (EC 2.4.2.12, 2.7.4.6, 3.6.4.10), encoded by SaurJH1_1556 or SaurJH1_1788.
- AMP + ATP ⇌ 2 ADP in the intracellular. ATP:AMP phosphotransferase (EC 2.7.4.3), encoded by SaurJH1_2297.
- H(+) + ATP + IDP ⇌ ITP(3-) + ADP in the intracellular. ATP:IDP phosphotransferase (EC 2.7.4.6), encoded by SaurJH1_1556.
- H(+) + AMP + guanosine 3'-diphosphate 5'-triphosphate ⇌ ATP + GTP in the intracellular. ATP:GTP 3'-diphosphotransferase (EC 2.7.6.5), encoded by SaurJH1_1023 or SaurJH1_1724.
- dIDP + ATP ⇌ dITP + ADP in the intracellular. ATP:dIDP phosphotransferase (EC 2.7.4.6), encoded by SaurJH1_1556.
- H(+) + AMP + ADP ⇌ adenosine + ATP in the intracellular. ATP:adenosine 5'-phosphotransferase (EC 2.7.1.20, 2.7.1.74), encoded by SaurJH1_0593.
- H2O + adenosine ⇌ adenine + beta-D-ribose in the intracellular. Adenosine ribohydrolase (EC 3.2.2.1, 3.2.2.7, 3.2.2.8), encoded by SaurJH1_0234 or SaurJH1_2350 or SaurJH1_0127 or SaurJH1_2212.
- H2O + inosine ⇌ hypoxanthine + beta-D-ribose in the intracellular. Inosine ribohydrolase (EC 3.2.2.1, 3.2.2.2, 3.2.2.8), encoded by SaurJH1_0234 or SaurJH1_2350.
- H2O + guanosine ⇌ guanine + beta-D-ribose in the intracellular. Guanosine ribohydrolase (EC 3.2.2.1, 3.2.2.2, 3.2.2.8), encoded by SaurJH1_0234 or SaurJH1_2350.
- H2O + xanthosine ⇌ 9H-xanthine + beta-D-ribose in the intracellular. Xanthosine ribohydrolase (EC 3.2.2.1), encoded by SaurJH1_0234 or SaurJH1_2350.
- 9H-xanthine + alpha-D-ribose 1-phosphate(2-) ⇌ xanthosine + phosphate in the intracellular. Xanthosine:orthophosphate ribosyltransferase (EC 2.4.2.-, 2.4.2.1), encoded by SaurJH1_0127 or SaurJH1_2212.
- guanine + alpha-D-ribose 1-phosphate(2-) ⇌ guanosine + phosphate in the intracellular. guanosine:phosphate alpha-D-ribosyltransferase (EC 2.4.2.1, 2.4.2.15), encoded by SaurJH1_0127 or SaurJH1_2212.
- hypoxanthine + 2-deoxy-alpha-D-ribose 1-phosphate(2-) ⇌ phosphate + 2'-deoxyinosine in the intracellular. Deoxyinosine:orthophosphate ribosyltransferase (EC 2.4.2.1, 2.4.2.4), encoded by SaurJH1_0127 or SaurJH1_2212.
- hypoxanthine + alpha-D-ribose 1-phosphate(2-) ⇌ inosine + phosphate in the intracellular. inosine:phosphate alpha-D-ribosyltransferase (EC 2.4.2.1, 2.4.2.15, 2.4.2.44), encoded by SaurJH1_0127 or SaurJH1_2212.
- adenosine + phosphate ⇌ adenine + alpha-D-ribose 1-phosphate(2-) in the intracellular. Adenosine:phosphate alpha-D-ribosyltransferase (EC 2.4.2.1, 2.4.2.28), encoded by SaurJH1_0127 or SaurJH1_2212 or SaurJH1_0234 or SaurJH1_2350.
- adenosine + phosphate ⇌ AMP + H2O in the intracellular. Adenosine 5'-monophosphate phosphohydrolase (EC 3.1.3.1, 3.1.3.2, 3.1.3.31, 3.1.3.5, 3.1.3.6, 3.6.1.11, 3.6.1.5, 3.6.1.9), encoded by SaurJH1_0593.

Genes: SaurJH1_1788, SaurJH1_1556, SaurJH1_0535, SaurJH1_0130, SaurJH1_2569, SaurJH1_0772, SaurJH1_0773, SaurJH1_1152, SaurJH1_1156, SaurJH1_1154, SaurJH1_1155, SaurJH1_1822, SaurJH1_1153, SaurJH1_1997, SaurJH1_1148, SaurJH1_1360, SaurJH1_0579, SaurJH1_0580, SaurJH1_1294, SaurJH1_2202, SaurJH1_2292, SaurJH1_2694, SaurJH1_0002, SaurJH1_0512, SaurJH1_0518, SaurJH1_1350, SaurJH1_1679, SaurJH1_1781, SaurJH1_1793, SaurJH1_1982, SaurJH1_2297, SaurJH1_0017, SaurJH1_1725, SaurJH1_0127, SaurJH1_2212, SaurJH1_0234, SaurJH1_2350, SaurJH1_1425, SaurJH1_0448, SaurJH1_0449, SaurJH1_0545, SaurJH1_0446, SaurJH1_1293, SaurJH1_2355, SaurJH1_2356, SaurJH1_2357, SaurJH1_1023, SaurJH1_1724, SaurJH1_1150, SaurJH1_1151, SaurJH1_1232, SaurJH1_0594, SaurJH1_0593, SaurJH1_1587, SaurJH1_1253, SaurJH1_2712, SaurJH1_1147, SaurJH1_1146